Galactose metabolism in Enterococcus faecalis B3031
Subsystem of AGORA2 Enterococcus faecalis B3031, a genome-scale metabolic model of Enterococcus faecalis B3031, version 2.01. It holds 8 reactions and 13 genes.

- 6-Phospho-D-galactose <-> D-Tagatose 6-phosphate in the cytosol. galactose-6-phosphate isomerase (EC 5.3.1.26), encoded by SA7_RS12880 or SA7_RS12875.
- H2O + Lactose -> D-Galactose + D-glucose in the cytosol. b-galactosidase (EC 3.2.1.23), encoded by SA7_RS12740.
- ATP + D-Galactose -> ADP + D-galactopyranose 1-phosphate + H+ in the cytosol. Galactokinase (EC 2.7.1.6), encoded by SA7_RS09210.
- D-galactopyranose 1-phosphate + H+ + UTP <-> Diphosphate + UDP-D-galactose(2-) in the cytosol. Galactose-1-Phosphate Uridylyltransferase (EC 2.7.7.10, 2.7.7.64), encoded by SA7_RS16950 or SA7_RS09220.
- UDPglucose <-> UDP-D-galactose(2-) in the cytosol. UDPglucose 4-Epimerase (EC 5.1.3.2), encoded by SA7_RS16955 or SA7_RS07125 or SA7_RS09215 or SA7_RS14480.
- D-galactopyranose 1-phosphate + UDPglucose <-> D-Glucose 1-phosphate + UDP-D-galactose(2-) in the cytosol. UDPglucose-Hexose-1-Phosphate Uridylyltransferase (EC 2.7.7.12), no gene assigned.
- D-Glucose 1-phosphate + H+ + UTP <-> Diphosphate + UDPglucose in the cytosol. UTP-Glucose-1-Phosphate Uridylyltransferase (EC 2.7.7.9), encoded by SA7_RS12465.
- D-Tagatose 1,6-biphosphate <-> Dihydroxyacetone phosphate + Glyceraldehyde 3-phosphate in the cytosol. Tagatose-bisphosphate aldolase (EC 4.1.2.40), encoded by SA7_RS12750 or SA7_RS07375.